One subsystem of AGORA2 Klebsiella pneumoniae subsp pneumoniae KPNIH20, a genome-scale metabolic model of Klebsiella pneumoniae subsp pneumoniae KPNIH20, version 2.01: 16 reactions and 27 genes.
Reactions are grouped by the subsystem they have in other AGORA2 strains.

- CDPglucose → CDP-4-dehydro-6-deoxy-D-glucose + Water in the cytoplasm. CDPglucose 4,6-hydro-lyase (EC 4.2.1.45), encoded by WP_004151699.1 or KPNIH20_RS25240.
- UDP-glucosamine ⇌ UDP-galactosamine in the cytoplasm. UDPglucosamine 4-epimerase, encoded by KPNIH20_RS25130 or WP_002895150.1.
- N-acetyl-D-glucosamine 6-phosphate(2-) ⇌ N-Acetyl-D-glucosamine 1-phosphate in the cytoplasm. Phosphoacetylglucosamine Mutase (EC 5.4.2.3), encoded by KPNIH20_RS20685 or WP_004151380.1.
- N-Acetyl-D-glucosamine 1-phosphate + proton + UTP → Diphosphate + UDP-N-acetyl-alpha-D-glucosamine(2-) in the cytoplasm. UDP-N-Acetylglucosamine Diphosphorylase (EC 2.7.7.23), encoded by 1128954.3.2676_5_4.peg.
- UDP-N-acetyl-alpha-D-glucosamine(2-) ⇌ UDP-N-acetyl-D-mannosamine in the cytoplasm. UDP-N-acetylglucosamine 2-epimerase (EC 5.1.3.14), encoded by WP_002883297.1 or KPNIH20_RS05840.
- Water + 2 Nicotinamide adenine dinucleotide + UDP-N-acetyl-D-mannosamine → 3 proton + 2 Nicotinamide adenine dinucleotide - reduced + UDP-N-acetyl-D-mannosaminouronate in the cytoplasm. UDP-N-acetyl-D-mannosamine oxidoreductase (EC 1.1.1.336), encoded by KPNIH20_RS05845 or WP_002883302.1.
- Water + UDP-N-acetyl-alpha-D-glucosamine(2-) ⇌ N-acetyl-D-mannosamine + proton + UDP in the cytoplasm. UDP-N-acetyl-D-glucosamine 2-epimerase (Hydrolysis) (EC 3.2.1.183, 5.1.3.14, 5.1.3.7), encoded by KPNIH20_RS05840 or WP_002883297.1.
- N-acetyl-D-mannosamine + ATP → N-acetyl-D-mannosamine 6-phosphate(2-) + ADP + proton in the cytoplasm. N-Acetyl-D-Mannosamine Kinase (EC 2.7.1.60), encoded by KPNIH20_RS25710.
- N-acetyl-D-mannosamine 6-phosphate(2-) ⇌ N-acetyl-D-glucosamine 6-phosphate(2-) in the cytoplasm. N-acetylmannosamine 6-phosphate epimerase (EC 5.1.3.9), encoded by WP_002918463.1 or KPNIH20_RS21360.
- N-acetyl-D-glucosamine 6-phosphate(2-) + Water → Acetate + D-Glucosamine 6-phosphate in the cytoplasm. N-Acetylglucosamine-6-Phosphate Deacetylase (EC 3.5.1.25), encoded by KPNIH20_RS24800 or WP_002894747.1.
- D-Glucosamine 6-phosphate + Water → D-Fructose 6-phosphate + Ammonium in the cytoplasm. Glucosamine-6-Phosphate Deaminase (EC 3.5.99.6), encoded by WP_004151545.1 or WP_002894749.1 or KPNIH20_RS24805.
- D-Fructose 6-phosphate + L-glutamine → D-Glucosamine 6-phosphate + L-glutamate in the cytoplasm. Glutamine-Fructose-6-Phosphate Transaminase (EC 2.6.1.16), encoded by 1128954.3.1327.peg or 1128954.3.2675.peg or 1128954.3.3606.peg.
- N-acetyl-D-mannosamine + hydrogenphosphate ⇌ N-acetyl-D-mannosamine 6-phosphate(2-) + Water in the cytoplasm. N-Acetyl-D-mannosamine 6-phosphate hydrolase, encoded by WP_002911505.1.
- UDP-N-acetyl-alpha-D-glucosamine(2-) ⇌ UDP-N-acetyl-D-galactosamine(2-) in the cytoplasm. UDP-N-Acetylglucosamine 4-Epimerase (EC 5.1.3.7), encoded by KPNIH20_RS25130 or KPNIH20_RS25130 or WP_002895150.1.
- (R)-3-Hydroxytetradecanoyl-[acyl-carrier protein] + UDP-N-acetyl-alpha-D-glucosamine(2-) ⇌ acyl carrier protein + UDP-3-O-(3-hydroxytetradecanoyl)-N-acetylglucosamine in the cytoplasm. UDP-N-acetylglucosamine acyltransferase (EC 2.3.1.129), encoded by WP_002889371.1 or KPNIH20_RS07860.
- Phosphoenolpyruvate + UDP-N-acetyl-alpha-D-glucosamine(2-) ⇌ hydrogenphosphate + UDP-N-acetyl-3-O-(1-carboxyvinyl)-D-glucosamine in the cytoplasm. UDP-N-acetylglucosamine 1-carboxyvinyltransferase (EC 2.5.1.7), encoded by KPNIH20_RS21495 or WP_002918382.1.

Genes: KPNIH20_RS20685, WP_004151380.1, KPNIH20_RS24800, WP_002894747.1, WP_002918463.1, KPNIH20_RS21360, KPNIH20_RS25710, WP_002911505.1, WP_004151699.1, KPNIH20_RS25240, KPNIH20_RS25130, WP_002895150.1, WP_004151545.1, WP_002894749.1, KPNIH20_RS24805, 1128954.3.1327.peg, 1128954.3.2675.peg, 1128954.3.3606.peg, KPNIH20_RS05845, WP_002883302.1, WP_002883297.1, KPNIH20_RS05840, WP_002889371.1, KPNIH20_RS07860, KPNIH20_RS21495, WP_002918382.1, 1128954.3.2676_5_4.peg

Subsystem: Aminosugar metabolism